Organism: Bos taurus
Category: Metabolite Pathway / Metabolic

Reactions and transport:
1. NADH + Dihydroxyacetone phosphate + Hydrogen Ion => NAD + Glycerol 3-phosphate; catalysed by Glycerol-3-phosphate dehydrogenase [NAD(+)], cytoplasmic (GPD1)
2. Eicosatetraenoyl-CoA + Glycerol 3-phosphate => Coenzyme A + LPA(20:4(8Z,11Z,14Z,17Z)/0:0); catalysed by Dihydroxyacetone phosphate acyltransferase (GNPAT)
3. Transport: LPA(20:4(8Z,11Z,14Z,17Z)/0:0) [Mitochondrial Outer Membrane] => LPA(20:4(8Z,11Z,14Z,17Z)/0:0) [Endoplasmic Reticulum Membrane]
4. LPA(20:4(8Z,11Z,14Z,17Z)/0:0) + Adrenoyl-CoA => Coenzyme A + PA(20:4(8Z,11Z,14Z,17Z)/22:4(7Z,10Z,13Z,16Z)); catalysed by 1-acyl-sn-glycerol-3-phosphate acyltransferase alpha (AGPAT1)
5. Water + PA(20:4(8Z,11Z,14Z,17Z)/22:4(7Z,10Z,13Z,16Z)) => DG(20:4(8Z,11Z,14Z,17Z)/22:4(7Z,10Z,13Z,16Z)/0:0) + Phosphate; catalysed by Lipin 1 (LPIN1)
6. Osbondoyl-CoA + DG(20:4(8Z,11Z,14Z,17Z)/22:4(7Z,10Z,13Z,16Z)/0:0) => Coenzyme A + TG(20:4(8Z,11Z,14Z,17Z)/22:4(7Z,10Z,13Z,16Z)/22:5(4Z,7Z,10Z,13Z,16Z)); catalysed by Diacylglycerol O-acyltransferase 1 (DGAT1)

Linked pathways:
Glycolysis via Dihydroxyacetone phosphate

Proteins:
Glycerol-3-phosphate dehydrogenase [NAD(+)], cytoplasmic (GPD1, Q5EA88); Dihydroxyacetone phosphate acyltransferase (GNPAT, A4IF87); Lipin 1 (LPIN1, E1BPE8); Diacylglycerol O-acyltransferase 1 (DGAT1, Q8MK44); 1-acyl-sn-glycerol-3-phosphate acyltransferase alpha (AGPAT1, Q95JH2)

Metabolites:
Adrenoyl-CoA; Coenzyme A; DG(20:4(8Z,11Z,14Z,17Z)/22:4(7Z,10Z,13Z,16Z)/0:0); Dihydroxyacetone phosphate; Eicosatetraenoyl-CoA; Glycerol 3-phosphate; Hydrogen Ion; LPA(20:4(8Z,11Z,14Z,17Z)/0:0); NAD; NADH; Osbondoyl-CoA; PA(20:4(8Z,11Z,14Z,17Z)/22:4(7Z,10Z,13Z,16Z)); Phosphate; TG(20:4(8Z,11Z,14Z,17Z)/22:4(7Z,10Z,13Z,16Z)/22:5(4Z,7Z,10Z,13Z,16Z)); Water

Summary:
A triglyceride (TG, triacylglycerol, TAG, or triacylglyceride) is an ester derived from glycerol and three fatty acids. Triglycerides are the main constituents of body fat in humans and other animals, as well as vegetable fat. They are also present in the blood to enable the bidirectional transference of adipose fat and blood glucose from the liver, and are a major component of human skin oils (Wikipedia). De novo biosynthesis of triglycerides is also known as the phosphatidic acid pathway, and it is mainly associated with the liver and adipose tissue. All membrane-localized enzymes are coloured dark green in the image. First, dihydroxyacetone phosphate (or glycerone phosphate) from glycolysis is used by the cytosolic enzyme glycerol-3-phosphate dehydrogenase [NAD(+)] to synthesize sn-glycerol 3-phosphate. Second, the mitochondrial outer membrane enzyme glycerol-3-phosphate acyltransferase esterifies an acyl-group to the sn-1 position of sn-glycerol 3-phosphate to form 1-acyl-sn-glycerol 3-phosphate (lysophosphatidic acid or LPA). The next three steps are localized to the endoplasmic reticulum membrane. The enzyme 1-acyl-sn-glycerol-3-phosphate acyltransferase converts LPA into phosphatidic acid (1,2-diacyl-sn-glycerol 3-phosphate) by esterifying an acyl-group to the sn-2 position of the glycerol backbone. Next, magnesium-dependent phosphatidate phosphatase catalyzes the conversion of phosphatidic acid into diacylglycerol. Last, the enzyme diacylglycerol O-acyltransferase synthesizes triacylglycerol from diacylglycerol and a fatty acyl-CoA.

References:
PMID 8944226, PMID 16305752, PMID 11860120, PMID 19393038, PMID 11827942, PMID 12077321

Pathway: De Novo Triacylglycerol Biosynthesis TG(20:4(8Z,11Z,14Z,17Z)/22:4(7Z,10Z,13Z,16Z)/22:5(4Z,7Z,10Z,13Z,16Z)) (SMP0076911, PW077927)